A KEGG organism pathway
Organism: Aminobacter sp. Y103A (Prokaryotes > Bacteria > Alphaproteobacteria > Aminobacter)
Derived from the reference map by orthology, which does not show that the pathway is active here.

[Reaction sequence 1]
Step 1: L-Aspartate => 4-Phospho-L-aspartate. ATP + L-Aspartate <=> ADP + 4-Phospho-L-aspartate (R00480, EC 2.7.2.4). Catalysed by aspartate kinase: Amn_45530, Amn_pa02010.
Step 2: 4-Phospho-L-aspartate => L-Aspartate 4-semialdehyde. L-Aspartate 4-semialdehyde + Orthophosphate + NADP+ <=> 4-Phospho-L-aspartate + NADPH + H+ (R02291, EC 1.2.1.11). Catalysed by aspartate-semialdehyde dehydrogenase: Amn_53820.
Step 3: L-Aspartate 4-semialdehyde <=> L-Homoserine. L-Homoserine + NAD+ <=> L-Aspartate 4-semialdehyde + NADH + H+ (R01773, EC 1.1.1.3). Catalysed by homoserine dehydrogenase: Amn_30270. Alternatively: L-Homoserine + NADP+ <=> L-Aspartate 4-semialdehyde + NADPH + H+ (R01775, EC 1.1.1.3). Catalysed by homoserine dehydrogenase: Amn_30270.
Step 4: L-Homoserine => O-Phospho-L-homoserine. ATP + L-Homoserine <=> ADP + O-Phospho-L-homoserine (R01771, EC 2.7.1.39). Catalysed by homoserine kinase type II: Amn_16260.
Step 5: O-Phospho-L-homoserine => L-Threonine. O-Phospho-L-homoserine + H2O <=> L-Threonine + Orthophosphate (R01466, EC 4.2.3.1). Catalysed by threonine synthase: Amn_16340, Amn_pb02180.

[Reaction sequence 2]
Step 1: Betaine => N,N-Dimethylglycine. Betaine + NADH + H+ + Oxygen <=> N,N-Dimethylglycine + NAD+ + Formaldehyde + H2O (R13016, EC 1.14.13.251). Catalysed by glycine betaine monooxygenase A: Amn_05580; glycine betaine monooxygenase B: Amn_05590.
Step 2: N,N-Dimethylglycine => Sarcosine. N,N-Dimethylglycine + Tetrahydrofolate + Electron-transferring flavoprotein <=> Sarcosine + 5,10-Methylenetetrahydrofolate + Reduced electron-transferring flavoprotein (R01565, EC 1.5.8.4). Catalysed by dimethylglycine dehydrogenase: Amn_33920, Amn_34580.
Step 3: Sarcosine => Glycine. Sarcosine + H2O + Oxygen <=> Glycine + Formaldehyde + Hydrogen peroxide (R00610, EC 1.5.3.1). Catalysed by sarcosine oxidase, subunit alpha: Amn_43770; sarcosine oxidase, subunit beta: Amn_43800; sarcosine oxidase, subunit delta: Amn_43780; sarcosine oxidase, subunit gamma: Amn_43760. Alternatively: Sarcosine + Tetrahydrofolate + Oxygen <=> Glycine + 5,10-Methylenetetrahydrofolate + Hydrogen peroxide (R12967, EC 1.5.3.24). Catalysed by sarcosine oxidase, subunit alpha: Amn_43770; sarcosine oxidase, subunit beta: Amn_43800; sarcosine oxidase, subunit delta: Amn_43780; sarcosine oxidase, subunit gamma: Amn_43760.
Step 4: Glycine <=> L-Serine. 5,10-Methylenetetrahydrofolate + Glycine + H2O <=> Tetrahydrofolate + L-Serine (R00945, EC 2.1.2.1). Catalysed by glycine hydroxymethyltransferase: Amn_11660, Amn_23850, Amn_38140, Amn_pa03030.
Step 5: L-Serine => Pyruvate. L-Serine <=> Pyruvate + Ammonia (R00220, EC 4.3.1.17, 4.3.1.19). Catalysed by L-serine dehydratase: Amn_26090, Amn_38190; threonine dehydratase: Amn_31610, Amn_pa02350; L-serine/L-threonine ammonia-lyase: Amn_39090.

[Reaction sequence 3]
Step 1: L-Aspartate => 4-Phospho-L-aspartate. Reaction R00480 (Amn_45530, Amn_pa02010), as in step 1 of reaction sequence 1.
Step 2: 4-Phospho-L-aspartate => L-Aspartate 4-semialdehyde. Reaction R02291 (Amn_53820), as in step 2 of reaction sequence 1.
Step 3: L-Aspartate 4-semialdehyde => L-2,4-Diaminobutanoate. L-Glutamate + L-Aspartate 4-semialdehyde <=> 2-Oxoglutarate + L-2,4-Diaminobutanoate (R06977, EC 2.6.1.76). Catalysed by diaminobutyrate-2-oxoglutarate transaminase: Amn_pa02040; L-2,4-diaminobutyrate transaminase: Amn_11550.
Step 4: L-2,4-Diaminobutanoate => N(gamma)-Acetyldiaminobutyrate. L-2,4-Diaminobutanoate + Acetyl-CoA <=> N(gamma)-Acetyldiaminobutyrate + CoA (R06978, EC 2.3.1.178). Catalysed by L-2,4-diaminobutyric acid acetyltransferase: Amn_pa02050.
Step 5: N(gamma)-Acetyldiaminobutyrate => Ectoine. N(gamma)-Acetyldiaminobutyrate <=> H2O + Ectoine (R06979, EC 4.2.1.108). Catalysed by L-ectoine synthase: Amn_pa02030.

[Reaction sequence 4]
Step 1: 3-Phospho-D-glycerate <=> 3-Phosphonooxypyruvate. 3-Phospho-D-glycerate + NAD+ <=> 3-Phosphonooxypyruvate + NADH + H+ (R01513, EC 1.1.1.95). Catalysed by D-3-phosphoglycerate dehydrogenase / 2-oxoglutarate reductase: Amn_49650.
Step 2: 3-Phosphonooxypyruvate <=> O-Phospho-L-serine. O-Phospho-L-serine + 2-Oxoglutarate <=> 3-Phosphonooxypyruvate + L-Glutamate (R04173, EC 2.6.1.52). Catalysed by phosphoserine aminotransferase: Amn_49640.
Step 3: O-Phospho-L-serine => L-Serine. O-Phospho-L-serine + H2O <=> L-Serine + Orthophosphate (R00582, EC 3.1.3.3). Catalysed by phosphoserine phosphatase: Amn_35730.

[Reaction sequence 5]
Step 1: Choline => Betaine aldehyde. Choline + Acceptor <=> Betaine aldehyde + Reduced acceptor (R01025, EC 1.1.99.1). Catalysed by choline dehydrogenase: Amn_17160, Amn_37840.
Step 2: Betaine aldehyde => Betaine. Betaine aldehyde + NAD+ + H2O <=> Betaine + NADH + 2 H+ (R02565, EC 1.2.1.8). Catalysed by betaine-aldehyde dehydrogenase: Amn_17150. Alternatively: Betaine aldehyde + NADP+ + H2O <=> Betaine + NADPH + 2 H+ (R02566, EC 1.2.1.8). Catalysed by betaine-aldehyde dehydrogenase: Amn_17150.

[Reaction sequence 6]
Step 1: Glycine + Lipoylprotein <=> [Protein]-S8-aminomethyldihydrolipoyllysine + CO2 (R03425, EC 1.4.4.2). Catalysed by glycine cleavage system P protein (glycine dehydrogenase): Amn_30060, Amn_38180.
Step 2: [Protein]-S8-aminomethyldihydrolipoyllysine + Tetrahydrofolate <=> Dihydrolipoylprotein + 5,10-Methylenetetrahydrofolate + Ammonia (R04125, EC 2.1.2.10). Catalysed by glycine cleavage system T protein (aminomethyltransferase): Amn_09710, Amn_09790, Amn_23480, Amn_30040, Amn_38160, Amn_44970.
Step 3: Dihydrolipoylprotein => Lipoylprotein. Dihydrolipoylprotein + NAD+ <=> Lipoylprotein + NADH + H+ (R03815, EC 1.8.1.4). Catalysed by dihydrolipoyl dehydrogenase: Amn_26660, Amn_38150, Amn_46680, Amn_52500, Amn_pb00710.
Step 4: From the substrate of step 2: Glycine + Tetrahydrofolate => Ammonia + 5,10-Methylenetetrahydrofolate. Glycine + Tetrahydrofolate + NAD+ <=> 5,10-Methylenetetrahydrofolate + Ammonia + CO2 + NADH + H+ (R01221, EC 1.4.1.27). Catalysed by glycine cleavage system P protein (glycine dehydrogenase): Amn_30060, Amn_38180; dihydrolipoyl dehydrogenase: Amn_26660, Amn_38150, Amn_46680, Amn_52500, Amn_pb00710; glycine cleavage system T protein (aminomethyltransferase): Amn_09710, Amn_09790, Amn_23480, Amn_30040, Amn_38160, Amn_44970; glycine cleavage system H protein: Amn_30050, Amn_38170.

[Reaction sequence 7]
Step 1: L-Serine + L-Homocysteine => L-Cystathionine. L-Serine + L-Homocysteine <=> L-Cystathionine + H2O (R01290, EC 4.2.1.22). Catalysed by cystathionine beta-synthase: Amn_02410.
Step 2: L-Cystathionine <=> L-Cysteine. L-Cystathionine + H2O <=> L-Cysteine + Ammonia + 2-Oxobutanoate (R01001, EC 4.4.1.1). Catalysed by cystathionine gamma-lyase: Amn_02400, Amn_36380.

[Further reactions]
Ectoine => N(alpha)-Acetyl-L-2,4-diaminobutyrate. Ectoine + H2O <=> N(alpha)-Acetyl-L-2,4-diaminobutyrate (R09800, EC 3.5.4.44). Catalysed by ectoine hydrolase: Amn_pa01240.
Ectoine => 5-Hydroxyectoine. Ectoine + 2-Oxoglutarate + Oxygen <=> 5-Hydroxyectoine + Succinate + CO2 (R08050, EC 1.14.11.55). Catalysed by ectoine hydroxylase: Amn_pa02020.
5-Hydroxyectoine <=> (2S,3S)-2-Acetamido-3-hydroxy-4-aminobutyrate. 5-Hydroxyectoine + H2O <=> (2S,3S)-2-Acetamido-3-hydroxy-4-aminobutyrate (R13638, EC 3.5.4.44). Catalysed by ectoine hydrolase: Amn_pa01240.
L-Threonine <=> Glycine. L-Threonine <=> Glycine + Acetaldehyde (R00751, EC 4.1.2.48). Catalysed by threonine aldolase: Amn_11790, Amn_43170.
Glycine <=> L-2-Amino-3-oxobutanoic acid. Acetyl-CoA + Glycine <=> CoA + L-2-Amino-3-oxobutanoic acid (R00371, EC 2.3.1.29). Catalysed by glycine C-acetyltransferase: Amn_01940, Amn_22570.
Aminoacetone => Methylglyoxal. Aminoacetone + H2O + Oxygen <=> Methylglyoxal + Ammonia + Hydrogen peroxide (R02529, EC 1.4.3.4). Catalysed by monoamine oxidase: Amn_33700, Amn_53930.
Glycine <=> Glyoxylate. Glycine + 2-Oxoglutarate <=> Glyoxylate + L-Glutamate (R00372, EC 2.6.1.44). Catalysed by alanine-glyoxylate transaminase / serine-glyoxylate transaminase / serine-pyruvate transaminase: Amn_pa02860.
Glycine => 5-Aminolevulinate. Succinyl-CoA + Glycine <=> 5-Aminolevulinate + CoA + CO2 (R00830, EC 2.3.1.37). Catalysed by 5-aminolevulinate synthase: Amn_09440.
Glycine <=> L-Allothreonine. L-Allothreonine <=> Glycine + Acetaldehyde (R06171, EC 4.1.2.48). Catalysed by threonine aldolase: Amn_11790, Amn_43170.
L-Threonine => 2-Oxobutanoate. L-Threonine <=> 2-Oxobutanoate + Ammonia (R00996, EC 4.3.1.19). Catalysed by threonine dehydratase: Amn_31610, Amn_pa02350; L-serine/L-threonine ammonia-lyase: Amn_39090.
L-Threonine => L-2-Amino-3-oxobutanoic acid. L-Threonine + NAD+ <=> L-2-Amino-3-oxobutanoic acid + NADH + H+ (R01465, EC 1.1.1.103). Catalysed by threonine 3-dehydrogenase: Amn_01930, Amn_22580.
L-Serine <=> Hydroxypyruvate. L-Serine + Pyruvate <=> Hydroxypyruvate + L-Alanine (R00585, EC 2.6.1.51). Catalysed by alanine-glyoxylate transaminase / serine-glyoxylate transaminase / serine-pyruvate transaminase: Amn_pa02860.
L-Serine <=> Glycine. L-Serine + Glyoxylate <=> Hydroxypyruvate + Glycine (R00588, EC 2.6.1.45). Catalysed by alanine-glyoxylate transaminase / serine-glyoxylate transaminase / serine-pyruvate transaminase: Amn_pa02860.
L-Serine <=> D-Serine (R00589, EC 5.1.1.10). Catalysed by amino-acid racemase: Amn_27020, Amn_39850.
L-Serine => L-Cysteine. L-Serine + Hydrogen sulfide <=> L-Cysteine + H2O (R00891, EC 4.2.1.22). Catalysed by cystathionine beta-synthase: Amn_02410.
L-Serine => Phosphatidylserine. CDP-diacylglycerol + L-Serine <=> CMP + Phosphatidylserine (R01800, EC 2.7.8.8). Catalysed by CDP-diacylglycerol---serine O-phosphatidyltransferase: Amn_19170, Amn_10710.
L-Serine => L-Tryptophan. L-Serine + Indoleglycerol phosphate <=> L-Tryptophan + D-Glyceraldehyde 3-phosphate + H2O (R02722, EC 4.2.1.20). Catalysed by tryptophan synthase alpha chain: Amn_00460; tryptophan synthase beta chain: Amn_00470.
D-Glycerate <=> Hydroxypyruvate. D-Glycerate + NAD+ <=> Hydroxypyruvate + NADH + H+ (R01388, EC 1.1.1.81). Catalysed by glyoxylate/hydroxypyruvate reductase: Amn_07480.
D-Glycerate <=> Hydroxypyruvate. D-Glycerate + NADP+ <=> Hydroxypyruvate + NADPH + H+ (R01392, EC 1.1.1.79, 1.1.1.81). Catalysed by glyoxylate/hydroxypyruvate reductase: Amn_07480.
D-Glycerate => 2-Phospho-D-glycerate. D-Glycerate + ATP <=> 2-Phospho-D-glycerate + ADP (R08572, EC 2.7.1.165). Catalysed by glycerate 2-kinase: Amn_44250, Amn_pa02910.
2-Phospho-D-glycerate <=> 3-Phospho-D-glycerate (R01518, EC 5.4.2.11). Catalysed by 2,3-bisphosphoglycerate-dependent phosphoglycerate mutase: Amn_01000.

This pathway is Glycine, serine and threonine metabolism - Aminobacter sp. Y103A.
KEGG pathway amis00260
Class: Metabolism > Amino acid metabolism

[Modules complete in this genome]
Serine biosynthesis, glycerate-3P => serine (M00020)
Ectoine biosynthesis, aspartate => ectoine (M00033)
Cysteine biosynthesis, homocysteine + serine => cysteine (M00338)
Threonine biosynthesis, aspartate => homoserine => threonine (M00018)
Betaine biosynthesis, choline => betaine (M00555)
Glycine cleavage system (M00621)
Betaine degradation, bacteria, betaine => pyruvate (M00975)
